Fatty Acid Biosynthesis FASII in Rhodopseudomonas palustris CGA009
Subsystem of Rhodopseudomonas palustris CGA009 SEED model (ModelSEED/ProjectNotebooks), a genome-scale metabolic model of Rhodopseudomonas palustris CGA009. It holds 40 reactions and 20 genes.

1. (3R)-3-Hydroxybutanoyl-[acyl-carrier-protein] hydro-lyase, EC 2.3.1.85
   (R)-3-Hydroxydecanoyl-[acyl-carrier protein] ⇌ H2O + (2E)-Decenoyl-[acp]  (cytosol)
   Genes: peg.2896 or peg.422

2. Decanoyl-[acyl-carrier protein]:malonyl-CoA, EC 1.3.1.10
   NADPH + H+ + (2E)-Decenoyl-[acp] → NADP + Decanoyl-ACP  (cytosol)
   Genes: peg.1842

3. Decanoyl-[acyl-carrier protein]:malonyl-[acyl-carrier-protein], EC 2.3.1.41
   H+ + Decanoyl-ACP + Malonyl-acyl-carrierprotein- → CO2 + 3-oxododecanoyl-acp + ACP  (cytosol)
   Genes: (peg.2007 and peg.2727) or (peg.2727 and peg.3054) or peg.423

4. (3R)-3-Hydroxydodecanoyl-[acyl-carrier-protein]:NADP+ oxidoreductase, EC 1.1.1.100
   NADP + D-3-Hydroxydodecanoyl-[acp] ⇌ NADPH + H+ + 3-oxododecanoyl-acp  (cytosol)
   Genes: peg.1726 or peg.3056 or peg.3532

5. acetyl-CoA:[acyl-carrier-protein] S-acetyltransferase, EC 2.3.1.38
   Acetyl-CoA + ACP ⇌ CoA + Acetyl-ACP  (cytosol)
   Genes: (peg.2007 and peg.2727) or (peg.2727 and peg.3054)

6. Acyl-[acyl-carrier-protein]:malonyl-[acyl-carrier-protein], EC 2.3.1.41
   H+ + Malonyl-acyl-carrierprotein- + Acetyl-ACP → CO2 + Acetoacetyl-ACP + ACP  (cytosol)
   Genes: (peg.2007 and peg.2727) or (peg.2727 and peg.3054) or peg.423

7. (3R)-3-Hydroxybutanoyl-[acyl-carrier protein]:NADP+ oxidoreductase, EC 1.1.1.100
   NADP + (R)-3-Hydroxybutanoyl-[acyl-carrier protein] ⇌ NADPH + H+ + Acetoacetyl-ACP  (cytosol)
   Genes: peg.1726 or peg.3056 or peg.3532

8. CoA:apo-[acyl-carrier-protein] pantetheinephosphotransferase, EC 2.7.8.7
   CoA + apo-ACP ⇌ Adenosine 3-5-bisphosphate + ACP  (cytosol)
   Genes: peg.2680

9. malonyl-ACP:[acyl-carrier-protein] transferase, EC 2.3.1.0
   Malonyl-CoA + ACP ⇌ CoA + Malonyl-acyl-carrierprotein-  (cytosol)
   Genes: peg.3057

10. butyryl-[acyl-carrier protein]:malonyl-[acyl-carrier-protein], EC 2.3.1.41
   H+ + Butyryl-ACP + Malonyl-acyl-carrierprotein- → CO2 + 3-Oxohexanoyl-[acp] + ACP  (cytosol)
   Genes: (peg.2007 and peg.2727) or (peg.2727 and peg.3054) or peg.423

11. (3R)-3-Hydroxyhexanoyl-[acyl-carrier-protein]:NADP+ oxidoreductase, EC 1.1.1.100
   NADP + D-3-Hydroxyhexanoyl-[acp] ⇌ NADPH + H+ + 3-Oxohexanoyl-[acp]  (cytosol)
   Genes: peg.1726 or peg.3056 or peg.3532

12. Tetradecanoyl-[acyl-carrier protein]:malonyl-[acyl-carrier-protein], EC 2.3.1.41
   H+ + Myristoyl-ACP + Malonyl-acyl-carrierprotein- → CO2 + 3-oxohexadecanoyl-acp + ACP  (cytosol)
   Genes: (peg.2007 and peg.2727) or (peg.2727 and peg.3054) or peg.423

13. (3R)-3-Hydroxypalmitoyl-[acyl-carrier-protein]:NADP+ oxidoreductase, EC 1.1.1.100
   NADP + R-3-hydroxypalmitoyl-acyl-carrierprotein- ⇌ NADPH + H+ + 3-oxohexadecanoyl-acp  (cytosol)
   Genes: peg.1726 or peg.3056 or peg.3532

14. hexanoyl-[acyl-carrier protein]:malonyl-[acyl-carrier-protein], EC 2.3.1.41
   H+ + Hexanoyl-ACP + Malonyl-acyl-carrierprotein- → CO2 + 3-oxooctanoyl-acp + ACP  (cytosol)
   Genes: (peg.2007 and peg.2727) or (peg.2727 and peg.3054) or peg.423

15. (3R)-3-Hydroxyoctanoyl-[acyl-carrier-protein]:NADP+ oxidoreductase, EC 1.1.1.100
   NADP + (R)-3-Hydroxyoctanoyl-[acyl-carrier protein] ⇌ NADPH + H+ + 3-oxooctanoyl-acp  (cytosol)
   Genes: peg.1726 or peg.3056 or peg.3532

16. dodecanoyl-[acyl-carrier-protein]:malonyl-[acyl-carrier-protein], EC 2.3.1.41
   H+ + Dodecanoyl-ACP + Malonyl-acyl-carrierprotein- → CO2 + 3-oxotetradecanoyl-acp + ACP  (cytosol)
   Genes: (peg.2007 and peg.2727) or (peg.2727 and peg.3054) or peg.423

17. (3R)-3-Hydroxytetradecanoyl-[acyl-carrier-protein]:NADP+, EC 1.1.1.100
   NADP + HMA ⇌ NADPH + H+ + 3-oxotetradecanoyl-acp  (cytosol)
   Genes: peg.1726 or peg.3056 or peg.3532

18. Octanoyl-[acyl-carrier protein]:malonyl-[acyl-carrier-protein], EC 2.3.1.41
   H+ + Octanoyl-ACP + Malonyl-acyl-carrierprotein- → CO2 + 3-oxodecanoyl-acp + ACP  (cytosol)
   Genes: (peg.2007 and peg.2727) or (peg.2727 and peg.3054) or peg.423

19. (3R)-3-Hydroxydecanoyl-[acyl-carrier-protein]:NADP+ oxidoreductase, EC 1.1.1.100
   NADP + (R)-3-Hydroxydecanoyl-[acyl-carrier protein] ⇌ NADPH + H+ + 3-oxodecanoyl-acp  (cytosol)
   Genes: peg.1726 or peg.3056 or peg.3532

20. Decanoyl-[acyl-carrier protein]:malonyl-CoA, EC 1.3.1.9
   NADH + H+ + (2E)-Decenoyl-[acp] → NAD + Decanoyl-ACP  (cytosol)
   Genes: peg.1194 or peg.424 or peg.4545

21. (3R)-3-Hydroxybutanoyl-[acyl-carrier-protein] hydro-lyase, EC 2.3.1.85
   D-3-Hydroxyhexanoyl-[acp] ⇌ H2O + (2E)-Hexenoyl-[acp]  (cytosol)
   Genes: peg.2896 or peg.422

22. Hexanoyl-[acyl-carrier protein]:oxoacyl- and enoyl-reducing and, EC 1.3.1.10
   NADPH + H+ + (2E)-Hexenoyl-[acp] → NADP + Hexanoyl-ACP  (cytosol)
   Genes: peg.1842

23. Hexanoyl-[acyl-carrier protein]:malonyl-CoA, EC 1.3.1.9
   NADH + H+ + (2E)-Hexenoyl-[acp] → NAD + Hexanoyl-ACP  (cytosol)
   Genes: peg.1194 or peg.424 or peg.4545

24. (3R)-3-Hydroxypalmitoyl-[acyl-carrier-protein] hydro-lyase, EC 2.3.1.85
   HMA ⇌ H2O + (2E)-Tetradecenoyl-[acp]  (cytosol)
   Genes: peg.2896 or peg.422

25. Tetradecanoyl-[acyl-carrier protein]:malonyl-CoA, EC 1.3.1.9
   NADH + H+ + (2E)-Tetradecenoyl-[acp] → NAD + Myristoyl-ACP  (cytosol)
   Genes: peg.1194 or peg.424 or peg.4545

26. Tetradecanoyl-[acyl-carrier protein]:malonyl-CoA, EC 1.3.1.10
   NADPH + H+ + (2E)-Tetradecenoyl-[acp] → NADP + Myristoyl-ACP  (cytosol)
   Genes: peg.1842

27. (3R)-3-Hydroxybutanoyl-[acyl-carrier-protein] hydro-lyase, EC 2.3.1.85
   (R)-3-Hydroxyoctanoyl-[acyl-carrier protein] ⇌ H2O + (2E)-Octenoyl-[acp]  (cytosol)
   Genes: peg.2896 or peg.422

28. Octanoyl-[acyl-carrier protein]:malonyl-CoA, EC 1.3.1.10
   NADPH + H+ + (2E)-Octenoyl-[acp] → NADP + Octanoyl-ACP  (cytosol)
   Genes: peg.1842

29. Octanoyl-[acyl-carrier protein]:malonyl-CoA, EC 1.3.1.9
   NADH + H+ + (2E)-Octenoyl-[acp] → NAD + Octanoyl-ACP  (cytosol)
   Genes: peg.1194 or peg.424 or peg.4545

30. (3R)-3-Hydroxypalmitoyl-[acyl-carrier-protein] hydro-lyase, EC 2.3.1.85
   R-3-hydroxypalmitoyl-acyl-carrierprotein- ⇌ H2O + (2E)-Hexadecenoyl-[acp]  (cytosol)
   Genes: peg.2896 or peg.422

31. Hexadecanoyl-[acyl-carrier protein]:malonyl-CoA, EC 1.3.1.9
   NADH + H+ + (2E)-Hexadecenoyl-[acp] → NAD + hexadecanoyl-acp  (cytosol)
   Genes: peg.1194 or peg.424 or peg.4545

32. Hexadecanoyl-[acyl-carrier protein:malonyl-CoA, EC 1.3.1.10
   NADPH + H+ + (2E)-Hexadecenoyl-[acp] → NADP + hexadecanoyl-acp  (cytosol)
   Genes: peg.1842

33. (3R)-3-Hydroxybutanoyl-[acyl-carrier-protein] hydro-lyase, EC 4.2.1.58
   (R)-3-Hydroxybutanoyl-[acyl-carrier protein] ⇌ H2O + But-2-enoyl-[acyl-carrier protein]  (cytosol)
   Genes: peg.2896 or peg.422

34. Butyryl-[acyl-carrier protein]:malonyl-CoA, EC 1.3.1.9
   NADH + H+ + But-2-enoyl-[acyl-carrier protein] → NAD + Butyryl-ACP  (cytosol)
   Genes: peg.1194 or peg.424 or peg.4545

35. Butyryl-[acyl-carrier protein]:malonyl-CoA, EC 1.3.1.10
   NADPH + H+ + But-2-enoyl-[acyl-carrier protein] → NADP + Butyryl-ACP  (cytosol)
   Genes: peg.1842

36. (3R)-3-Hydroxybutanoyl-[acyl-carrier-protein] hydro-lyase, EC 2.3.1.85
   D-3-Hydroxydodecanoyl-[acp] ⇌ H2O + (2E)-Dodecenoyl-[acp]  (cytosol)
   Genes: peg.2896 or peg.422

37. Dodecanoyl-[acyl-carrier protein]:malonyl-CoA, EC 1.3.1.9
   NADH + H+ + (2E)-Dodecenoyl-[acp] → NAD + Dodecanoyl-ACP  (cytosol)
   Genes: peg.1194 or peg.424 or peg.4545

38. Dodecanoyl-[acyl-carrier protein]: malonyl-CoA, EC 1.3.1.10
   NADPH + H+ + (2E)-Dodecenoyl-[acp] → NADP + Dodecanoyl-ACP  (cytosol)
   Genes: peg.1842

39. Acetyl-CoA:carbon-dioxide ligase (ADP-forming), EC 6.4.1.2
   Acetyl-CoA + Carboxybiotin-carboxyl-carrier protein ⇌ Malonyl-CoA + Holo-[carboxylase]  (cytosol)
   Genes: peg.505 and peg.71

40. biotin-carboxyl-carrier-protein:carbon-dioxide ligase (ADP-forming), EC 6.3.4.14
   ATP + H2CO3 + Holo-[carboxylase] ⇌ ADP + Phosphate + H+ + Carboxybiotin-carboxyl-carrier protein  (cytosol)
   Genes: peg.2420 and peg.2421 and peg.2920

Genes: peg.1842, peg.1194, peg.424, peg.4545, peg.2896, peg.422, peg.1726, peg.3056, peg.3532, peg.2007, peg.2727, peg.3054, peg.423, peg.505, peg.71, peg.2680, peg.2420, peg.2421, peg.2920, peg.3057